# Lipopolysaccharide biosynthesis - Helicobacter pylori SJM180
KEGG pathway hpm00540
Organism: Helicobacter pylori SJM180 (Prokaryotes > Bacteria > Campylobacterota > Helicobacter)
Projected from a reference pathway through KEGG orthologs, so not all of it need apply to this organism.
Class: Metabolism > Glycan biosynthesis and metabolism

[KDO2-lipid A modification pathway (module M00867, complete in this genome)]
(1) H. pylori KDO2-lipid A => 1-Dephospho-KDO2-lipid A. H. pylori KDO2-lipid A + H2O <=> 1-Dephospho-KDO2-lipid A + Orthophosphate (R12201, EC 3.1.3.-). Catalysed by lipid A 1-phosphatase: HPSJM_00115.
(2) 1-Dephospho-KDO2-lipid A => 1-PEtN-KDO2-lipid A. Phosphatidylethanolamine + 1-Dephospho-KDO2-lipid A <=> Diacylglycerol + 1-PEtN-KDO2-lipid A (R12202, EC 2.7.8.43). Catalysed by lipid A ethanolaminephosphotransferase: HPSJM_00120.
(3) 1-PEtN-KDO2-lipid A => 1-PEtN-KDO-lipid A. 1-PEtN-KDO2-lipid A + H2O <=> 1-PEtN-KDO-lipid A + 3-Deoxy-D-manno-octulosonate (R12219, EC 3.2.1.144). Catalysed by 3-deoxy-D-manno-octulosonic acid-hydrolase: HPSJM_02930; 3-deoxy-D-manno-octulosonic acid-hydrolase: HPSJM_02935.
(4) 1-PEtN-KDO-lipid A => 4'-Dephosphorylated 1-PEtN-KDO-lipid A. 1-PEtN-KDO-lipid A + H2O <=> 4'-Dephosphorylated 1-PEtN-KDO-lipid A + Orthophosphate (R12203, EC 3.1.3.-). Catalysed by lipid A 4'-phosphatase: HPSJM_08160.
(5) 4'-Dephosphorylated 1-PEtN-KDO-lipid A => H. pylori KDO-lipid A. 4'-Dephosphorylated 1-PEtN-KDO-lipid A + H2O <=> H. pylori KDO-lipid A + (R)-3-(Tetradecanoyloxy)hexadecanoic acid (R12204, EC 3.1.1.-). Catalysed by lipid A 3-O-deacylase: HPSJM_03520.

[KDO2-lipid A biosynthesis, Raetz pathway, LpxL-LpxM type (module M00060, partly present)]
(1) UDP-N-acetyl-alpha-D-glucosamine => UDP-3-O-(3-hydroxytetradecanoyl)-N-acetylglucosamine. (3R)-3-Hydroxytetradecanoyl-[acyl-carrier protein] + UDP-N-acetyl-alpha-D-glucosamine <=> Acyl-carrier protein + UDP-3-O-(3-hydroxytetradecanoyl)-N-acetylglucosamine (R04567, EC 2.3.1.129). Catalysed by UDP-N-acetylglucosamine acyltransferase: HPSJM_07060.
(2) UDP-3-O-(3-hydroxytetradecanoyl)-N-acetylglucosamine => UDP-3-O-(3-hydroxytetradecanoyl)-D-glucosamine. UDP-3-O-(3-hydroxytetradecanoyl)-N-acetylglucosamine + H2O <=> UDP-3-O-(3-hydroxytetradecanoyl)-D-glucosamine + Acetate (R04587, EC 3.5.1.108). Catalysed by UDP-3-O-[3-hydroxymyristoyl] N-acetylglucosamine deacetylase: lpxC (HPSJM_02085).
(3) UDP-3-O-(3-hydroxytetradecanoyl)-D-glucosamine => UDP-2,3-bis(3-hydroxytetradecanoyl)glucosamine. UDP-3-O-(3-hydroxytetradecanoyl)-D-glucosamine + (3R)-3-Hydroxytetradecanoyl-[acyl-carrier protein] <=> UDP-2,3-bis(3-hydroxytetradecanoyl)glucosamine + Acyl-carrier protein (R04550, EC 2.3.1.191). Catalysed by UDP-3-O-[3-hydroxymyristoyl] glucosamine N-acyltransferase: lpxD (HPSJM_01065).
(4) UDP-2,3-bis(3-hydroxytetradecanoyl)glucosamine => Lipid X. UDP-2,3-bis(3-hydroxytetradecanoyl)glucosamine + H2O <=> UMP + Lipid X (R04549, EC 3.6.1.54). Catalysed by UDP-2,3-diacylglucosamine hydrolase: HPSJM_05215.
(5) UDP-2,3-bis(3-hydroxytetradecanoyl)glucosamine + Lipid X => Lipid A disaccharide. UDP-2,3-bis(3-hydroxytetradecanoyl)glucosamine + Lipid X <=> UDP + Lipid A disaccharide (R04606, EC 2.4.1.182). Catalysed by lipid-A-disaccharide synthase: HPSJM_04400.
(6) Lipid A disaccharide => 2,3,2'3'-Tetrakis(3-hydroxytetradecanoyl)-D-glucosaminyl-1,6-beta-D-glucosamine 1,4'-bisphosphate. ATP + Lipid A disaccharide <=> ADP + 2,3,2'3'-Tetrakis(3-hydroxytetradecanoyl)-D-glucosaminyl-1,6-beta-D-glucosamine 1,4'-bisphosphate (R04657, EC 2.7.1.130). Catalysed by tetraacyldisaccharide 4'-kinase: lpxK (HPSJM_01760).
(7) 2,3,2'3'-Tetrakis(3-hydroxytetradecanoyl)-D-glucosaminyl-1,6-beta-D-glucosamine 1,4'-bisphosphate => 3-Deoxy-D-manno-octulosonyl-lipid IV(A). 2,3,2'3'-Tetrakis(3-hydroxytetradecanoyl)-D-glucosaminyl-1,6-beta-D-glucosamine 1,4'-bisphosphate + CMP-3-deoxy-D-manno-octulosonate <=> 3-Deoxy-D-manno-octulosonyl-lipid IV(A) + CMP (R04658, EC 2.4.99.12). Catalysed by 3-deoxy-D-manno-octulosonic-acid transferase: HPSJM_04880.
(8) 3-Deoxy-D-manno-octulosonyl-lipid IV(A) => KDO2-lipid IVA. 3-Deoxy-D-manno-octulosonyl-lipid IV(A) + CMP-3-deoxy-D-manno-octulosonate <=> KDO2-lipid IVA + CMP (R05074, EC 2.4.99.13). Catalysed by 3-deoxy-D-manno-octulosonic-acid transferase: HPSJM_04880.
(9) KDO2-lipid IVA => Lauroyl-KDO2-lipid IV(A). Dodecanoyl-[acyl-carrier protein] + KDO2-lipid IVA <=> Lauroyl-KDO2-lipid IV(A) + Acyl-carrier protein (R05146, EC 2.3.1.241). Catalysed by Kdo2-lipid IVA lauroyltransferase/acyltransferase: HPSJM_01515.
(10) Lauroyl-KDO2-lipid IV(A) => KDO2-lipid A. Reaction R05075. No gene is listed for this step.

[Further reactions]
KDO2-lipid A => KDO2-lipid A 1-(2-aminoethyl diphosphate). Phosphatidylethanolamine + KDO2-lipid A <=> Diacylglycerol + KDO2-lipid A 1-(2-aminoethyl diphosphate) (R11555, EC 2.7.8.43). Catalysed by lipid A ethanolaminephosphotransferase: HPSJM_00120.
KDO2-lipid A 1-(2-aminoethyl diphosphate) => KDO2-lipid A 1,4'-bis(2-aminoethyl diphosphate). Phosphatidylethanolamine + KDO2-lipid A 1-(2-aminoethyl diphosphate) <=> Diacylglycerol + KDO2-lipid A 1,4'-bis(2-aminoethyl diphosphate) (R11557, EC 2.7.8.43). Catalysed by lipid A ethanolaminephosphotransferase: HPSJM_00120.
KDO2-lipid A => 3'-O-Deacylated KDO2-lipid A. KDO2-lipid A + H2O <=> 3'-O-Deacylated KDO2-lipid A + (R)-3-(Tetradecanoyloxy)tetradecanoic acid (R12196, EC 3.1.1.-). Catalysed by lipid A 3-O-deacylase: HPSJM_03520.
D-Arabinose 5-phosphate => 3-Deoxy-D-manno-octulosonate 8-phosphate. 3-Deoxy-D-manno-octulosonate 8-phosphate + Orthophosphate <=> Phosphoenolpyruvate + D-Arabinose 5-phosphate + H2O (R03254, EC 2.5.1.55). Catalysed by 2-dehydro-3-deoxyphosphooctonate aldolase (KDO 8-P synthase): HPSJM_00015.
3-Deoxy-D-manno-octulosonate 8-phosphate => 3-Deoxy-D-manno-octulosonate. 3-Deoxy-D-manno-octulosonate 8-phosphate + H2O <=> 3-Deoxy-D-manno-octulosonate + Orthophosphate (R03350, EC 3.1.3.45). Catalysed by 3-deoxy-D-manno-octulosonate 8-phosphate phosphatase (KDO 8-P phosphatase): HPSJM_08115.
3-Deoxy-D-manno-octulosonate => CMP-3-deoxy-D-manno-octulosonate. CTP + 3-Deoxy-D-manno-octulosonate <=> Diphosphate + CMP-3-deoxy-D-manno-octulosonate (R03351, EC 2.7.7.38). Catalysed by 3-deoxy-manno-octulosonate cytidylyltransferase (CMP-KDO synthetase): HPSJM_01275.
Sedoheptulose 7-phosphate <=> D-glycero-beta-D-manno-Heptose 7-phosphate (R05645, EC 5.3.1.28). Catalysed by D-sedoheptulose 7-phosphate isomerase: HPSJM_04350.
D-glycero-beta-D-manno-Heptose 7-phosphate => D-glycero-beta-D-manno-Heptose 1,7-bisphosphate. ATP + D-glycero-beta-D-manno-Heptose 7-phosphate <=> ADP + D-glycero-beta-D-manno-Heptose 1,7-bisphosphate (R05646, EC 2.7.1.167). Catalysed by D-beta-D-heptose 7-phosphate kinase / D-beta-D-heptose 1-phosphate adenosyltransferase: HPSJM_04355.
D-glycero-beta-D-manno-Heptose 1,7-bisphosphate => D-glycero-beta-D-manno-Heptose 1-phosphate. D-glycero-beta-D-manno-Heptose 1,7-bisphosphate + H2O <=> D-glycero-beta-D-manno-Heptose 1-phosphate + Orthophosphate (R05647, EC 3.1.3.82). Catalysed by D-glycero-D-manno-heptose 1,7-bisphosphate phosphatase: HPSJM_04365.
D-glycero-beta-D-manno-Heptose 1-phosphate => ADP-D-glycero-beta-D-manno-heptose. ATP + D-glycero-beta-D-manno-Heptose 1-phosphate <=> Diphosphate + ADP-D-glycero-beta-D-manno-heptose (R05644, EC 2.7.7.70). Catalysed by D-beta-D-heptose 7-phosphate kinase / D-beta-D-heptose 1-phosphate adenosyltransferase: HPSJM_04355.
ADP-D-glycero-beta-D-manno-heptose <=> ADP-L-glycero-beta-D-manno-heptose (R05176, EC 5.1.3.20). Catalysed by ADP-L-glycero-D-manno-heptose 6-epimerase: HPSJM_04360.
Sedoheptulose 7-phosphate <=> D-glycero-alpha-D-manno-Heptose 7-phosphate (R09769, EC 5.3.1.28). Catalysed by D-sedoheptulose 7-phosphate isomerase: HPSJM_04350.
D-glycero-alpha-D-manno-Heptose 1,7-bisphosphate => D-glycero-alpha-D-manno-Heptose 1-phosphate. D-glycero-alpha-D-manno-Heptose 1,7-bisphosphate + H2O <=> D-glycero-alpha-D-manno-Heptose 1-phosphate + Orthophosphate (R09771, EC 3.1.3.83). Catalysed by D-glycero-D-manno-heptose 1,7-bisphosphate phosphatase: HPSJM_04365.
Octadecanoyl-[acyl-carrier protein] + H. pylori KDO2-lipid IVA <=> Stearoyl-KDO2-lipid IVA + Acyl-carrier protein (R12193, EC 2.3.1.-). Catalysed by Kdo2-lipid IVA lauroyltransferase/acyltransferase: HPSJM_01515.
Stearoyl-KDO2-lipid IVA => H. pylori KDO2-lipid A. Tetradecanoyl-[acp] + Stearoyl-KDO2-lipid IVA <=> H. pylori KDO2-lipid A + Acyl-carrier protein (R12194, EC 2.3.1.-). Catalysed by Kdo2-lipid IVA 3' secondary acyltransferase: HPSJM_01465.
D-Arabinose 5-phosphate <=> D-Ribulose 5-phosphate (R01530, EC 5.3.1.13). Catalysed by arabinose-5-phosphate isomerase: HPSJM_07235.
3-Deoxy-D-manno-octulosonyl-lipid IV(A) + CMP-3-deoxy-D-manno-octulosonate <=> Di[3-deoxy-D-manno-octulosonyl]-lipid IV(A) + CMP (R06285, EC 2.4.99.13). Catalysed by 3-deoxy-D-manno-octulosonic-acid transferase: HPSJM_04880.

[Other genes on the map]
HPSJM_01510: lipopolysaccharide heptosyltransferase-1 [K02841; EC 2.4.99.23]
HPSJM_05955: ADP-heptose--LPS heptosyltransferase II [K02843; EC 2.4.99.24]
HPSJM_00865: lipopolysaccharide1, 2-glycosyltransferase [K03279; EC 2.4.1.58]
HPSJM_07165: lipopolysaccharide biosynthesis protein [K03279; EC 2.4.1.58]
HPSJM_02160: hypothetical protein [K02847; EC 2.4.99.26]

[Modules complete in this genome]
KDO2-lipid A biosynthesis, Raetz pathway, non-LpxL-LpxM type (M00866)
KDO2-lipid A modification pathway (M00867)
